One subsystem of Model Exported from COBRA Toolbox (emilpaulitz/PCM), a genome-scale metabolic model of an organism or community that the file does not name: 13 reactions and 6 genes.

- H2O, water + 3-Aminopropanal + NAD+ + 0.844693 prot_Q9S795 => NADH + H+, proton + beta-Alanine in the chloroplast. 3-aminopropanal:NAD+ oxidoreductase (EC 1.2.1.19, 1.2.1.3, 1.2.1.5), encoded by At1g74920. Imported from aragem model, gpr from Uniprot
- H2O, water + H+, proton + 3-Ureidopropionate + 0.44804 prot_standard => beta-Alanine + CO2, carbon dioxide + Ammonia in the chloroplast. 3-ureidopropanoate amidohydrolase (EC 3.5.1.6), no gene assigned. Evidence and GPR from Uniprot or BRENDA
- NADPH + H+, proton + Uracil + 8.13316 prot_Q9LVI9 => NADP+ + 5,6-Dihydrouracil in the chloroplast. 5,6-Dihydrouracil:NADP+ oxidoreductase (reversible) (EC 1.3.1.2), encoded by At3g17810.
- NADP+ + 5,6-Dihydrouracil + 32.5326 prot_Q9LVI9 => NADPH + H+, proton + Uracil in the chloroplast. 5,6-Dihydrouracil:NADP+ oxidoreductase (EC 1.3.1.2), encoded by At3g17810.
- NADPH + H+, proton + 2-Acetolactate + 10.5407 prot_G00944 => NADP+ + (R)-2,3-dihydroxy-3-methylbutanoate in the chloroplast. (R)-2,3-dihydroxy-3-methylbutanoate:NADP+ oxidoreductase (isomerizing) (reversible) (EC 1.1.1.86), encoded by ATAre_6_3G53480.
- NADP+ + (R)-2,3-dihydroxy-3-methylbutanoate + 3.27932 prot_G00944 => NADPH + H+, proton + 2-Acetolactate in the chloroplast. (R)-2,3-dihydroxy-3-methylbutanoate:NADP+ oxidoreductase (isomerizing) (EC 1.1.1.86), encoded by ATAre_6_3G53480.
- (R)-2,3-dihydroxy-3-methylbutanoate + 0.599089 prot_G00939 => H2O, water + 3-Methyl-2-oxobutanoate in the chloroplast. (R)-2,3-Dihydroxy-3-methylbutanoate hydro-lyase (EC 4.2.1.9), encoded by ATAre_6_3G32980.
- H2O, water + 3-Aminopropanal + NAD+ + 0.933783 prot_Q8W033 => NADH + H+, proton + beta-Alanine in the chloroplast. 3-aminopropanal:NAD+ oxidoreductase (EC 1.2.1.19, 1.2.1.3, 1.2.1.5), encoded by At4g34240. Imported from aragem model, gpr from Uniprot
- H2O, water + 5,6-Dihydrouracil + 0.44804 prot_standard => 3-Ureidopropionate in the chloroplast. 5,6-dihydrouracil amidohydrolase (EC 3.5.2.2), no gene assigned. Evidence and GPR from Uniprot or BRENDA
- 3-Ureidopropionate + 0.44804 prot_standard => H2O, water + 5,6-Dihydrouracil in the chloroplast. 5,6-dihydrouracil amidohydrolase (reversible) (EC 3.5.2.2), no gene assigned. Evidence and GPR from Uniprot or BRENDA
- H2O, water + 3-Methyl-2-oxobutanoate + 0.599089 prot_G00939 => (R)-2,3-dihydroxy-3-methylbutanoate in the chloroplast. (R)-2,3-Dihydroxy-3-methylbutanoate hydro-lyase (reversible) (EC 4.2.1.9), encoded by ATAre_6_3G32980.
- Glutamate + 3-Methyl-2-oxobutanoate + 0.0599154 prot_G00840 => alpha-Ketoglutarate, 2-Oxoglutarate + L-Valine in the chloroplast. L-Valine:2-oxoglutarate aminotransferase (reversible) (EC 2.6.1.42), encoded by ATAre_6_3G44950.
- alpha-Ketoglutarate, 2-Oxoglutarate + L-Valine + 0.0847584 prot_G00840 => Glutamate + 3-Methyl-2-oxobutanoate in the chloroplast. L-Valine:2-oxoglutarate aminotransferase (EC 2.6.1.42), encoded by ATAre_6_3G44950.

Genes: At1g74920, At4g34240, At3g17810, ATAre_6_3G44950, ATAre_6_3G53480, ATAre_6_3G32980

Subsystem: Pantothenate and CoA biosynthesis